One subsystem of Path2Models BMID000000142670, a genome-scale metabolic model of Blattabacterium sp. (Blaberus giganteus): 9 reactions and 5 genes.
The model assigns no subsystems; reactions are grouped by the KEGG pathway of their KEGG reaction, so a group may be only a fragment of its pathway. Arrows are two-way because the pipeline did not curate directions.

1. Pyridoxamine:oxygen oxidoreductase (deaminating), EC 1.4.3.5
   H2O + dioxygen + pyridoxaminium(1+) ⇌ NH4(+) + hydrogen peroxide + pyridoxal  (intracellular)
   Genes: BGIGA_576

2. Pyridoxamine-5'-phosphate:oxygen oxidoreductase (deaminating), EC 1.4.3.5
   H2O + pyridoxamine 5'-phosphate(1-) + dioxygen ⇌ NH4(+) + pyridoxal 5'-phosphate + hydrogen peroxide  (intracellular)
   Genes: BGIGA_576

3. Pyridoxine 5-phosphate:oxygen oxidoreductase, EC 1.4.3.5
   dioxygen + pyridoxine 5'-phosphate(2-) ⇌ pyridoxal 5'-phosphate + hydrogen peroxide  (intracellular)
   Genes: BGIGA_576

4. Pyridoxine:oxygen oxidoreductase (deaminating), EC 1.1.3.12, 1.4.3.5
   dioxygen + pyridoxine ⇌ hydrogen peroxide + pyridoxal  (intracellular)
   Genes: BGIGA_576

5. Pyridoxine:NADP+ 4-oxidoreductase, EC 1.1.1.65
   H(+) + pyridoxal + NADPH ⇌ pyridoxine + NADP(+)  (intracellular)
   Genes: BGIGA_576

6. NAD-dependent threonine 4-phosphate dehydrogenase, EC 1.1.1.262
   2 H(+) + NADH(2-) + (2S)-2-amino-3-oxo-4-(phosphonatooxy)butanoate ⇌ 4-(phosphonooxy)-L-threonine + NAD(+)  (intracellular)
   Genes: BGIGA_551

7. O-Phospho-4-hydroxy-L-threonine phospho-lyase (adding water), EC 4.2.3.1
   H2O + 4-(phosphonooxy)-L-threonine ⇌ 4-hydroxy-L-threonine + phosphate  (intracellular)
   Genes: BGIGA_137

8. O-Phospho-4-hydroxy-L-threonine:2-oxoglutarate aminotransferase, EC 2.6.1.52
   2-oxoglutarate + 4-(phosphonooxy)-L-threonine ⇌ (R)-3-hydroxy-2-oxo-4-(phosphonatoooxy)butanoate + L-glutamate  (intracellular)
   Genes: BGIGA_208

9. pyridoxine 5'-phosphate synthase, EC 2.6.99.2
   H(+) + 2 H2O + pyridoxine 5'-phosphate(2-) + phosphate ⇌ 3-ammonio-2-oxopropyl phosphate(1-) + 1-deoxy-D-xylulose 5-phosphate(2-)  (intracellular)
   Genes: BGIGA_610

Subsystem: Vitamin B6 metabolism